A KEGG organism pathway
Organism: Listeria ivanovii subsp. londoniensis WSLC 30151 (Prokaryotes > Bacteria > Bacilli > Listeria)
Genes are placed on KEGG's reference pathway by orthology. The organism may not use every step.

Reaction sequence 1:
(1) Oxaloacetate + Acetyl-CoA <=> Citrate. Citrate + CoA <=> Acetyl-CoA + H2O + Oxaloacetate (R00351, EC 2.3.3.1). Catalysed by citrate synthase: JL53_08675.
(2) Citrate <=> Isocitrate. Citrate <=> cis-Aconitate + H2O (R01325, EC 4.2.1.3). Catalysed by aconitate hydratase: JL53_09070. Then: Isocitrate <=> cis-Aconitate + H2O (R01900, EC 4.2.1.3). Catalysed by aconitate hydratase: JL53_09070. Alternatively: Citrate <=> Isocitrate (R01324, EC 4.2.1.3). Catalysed by aconitate hydratase: JL53_09070.
(3) Isocitrate => 2-Oxoglutarate. Isocitrate + NADP+ <=> Oxalosuccinate + NADPH + H+ (R01899, EC 1.1.1.42). Catalysed by isocitrate dehydrogenase: JL53_08670. Then: Oxalosuccinate <=> 2-Oxoglutarate + CO2 (R00268, EC 1.1.1.42). Catalysed by isocitrate dehydrogenase: JL53_08670. Alternatively: Isocitrate + NADP+ <=> 2-Oxoglutarate + CO2 + NADPH + H+ (R00267, EC 1.1.1.42). Catalysed by isocitrate dehydrogenase: JL53_08670.

Reaction sequence 2:
(1) Pyruvate + Thiamin diphosphate => 2-(alpha-Hydroxyethyl)thiamine diphosphate. Pyruvate + Thiamin diphosphate <=> 2-(alpha-Hydroxyethyl)thiamine diphosphate + CO2 (R00014, EC 1.2.4.1). Catalysed by pyruvate dehydrogenase E1 component subunit alpha: JL53_06005; pyruvate dehydrogenase E1 component subunit beta: JL53_06010.
(2) 2-(alpha-Hydroxyethyl)thiamine diphosphate + Enzyme N6-(lipoyl)lysine <=> [Dihydrolipoyllysine-residue acetyltransferase] S-acetyldihydrolipoyllysine + Thiamin diphosphate (R03270, EC 1.2.4.1). Catalysed by pyruvate dehydrogenase E1 component subunit alpha: JL53_06005; pyruvate dehydrogenase E1 component subunit beta: JL53_06010.
(3) [Dihydrolipoyllysine-residue acetyltransferase] S-acetyldihydrolipoyllysine <=> Acetyl-CoA + Enzyme N6-(dihydrolipoyl)lysine. Acetyl-CoA + Enzyme N6-(dihydrolipoyl)lysine <=> CoA + [Dihydrolipoyllysine-residue acetyltransferase] S-acetyldihydrolipoyllysine (R02569, EC 2.3.1.12). Catalysed by pyruvate dehydrogenase E2 component (dihydrolipoyllysine-residue acetyltransferase): JL53_06015.
  Alternative to steps 1-3: Pyruvate => Acetyl-CoA. Pyruvate + CoA + NAD+ <=> Acetyl-CoA + CO2 + NADH + H+ (R00209, EC 1.2.1.104). Catalysed by pyruvate dehydrogenase E1 component subunit alpha: JL53_06005; pyruvate dehydrogenase E1 component subunit beta: JL53_06010; dihydrolipoyl dehydrogenase: JL53_06020, JL53_07635; pyruvate dehydrogenase E2 component (dihydrolipoyllysine-residue acetyltransferase): JL53_06015. Alternatively: 2 Reduced ferredoxin + Acetyl-CoA + CO2 + 2 H+ <=> 2 Oxidized ferredoxin + Pyruvate + CoA (R01196, EC 1.2.7.1). Catalysed by pyruvate-ferredoxin/flavodoxin oxidoreductase: JL53_04800. Alternatively: Pyruvate + CoA + Oxidized flavodoxin <=> Acetyl-CoA + CO2 + Reduced flavodoxin (R10866, EC 1.2.8.1). Catalysed by pyruvate-ferredoxin/flavodoxin oxidoreductase: JL53_04800.
(4) Enzyme N6-(dihydrolipoyl)lysine <=> Enzyme N6-(lipoyl)lysine. Enzyme N6-(dihydrolipoyl)lysine + NAD+ <=> Enzyme N6-(lipoyl)lysine + NADH + H+ (R07618, EC 1.8.1.4). Catalysed by dihydrolipoyl dehydrogenase: JL53_06020, JL53_07635.

Further reactions:
  Fumarate <=> (S)-Malate. (S)-Malate <=> Fumarate + H2O (R01082, EC 4.2.1.2). Catalysed by fumarate hydratase, class II: JL53_12295.
  Pyruvate => Oxaloacetate. ATP + Pyruvate + HCO3- <=> ADP + Orthophosphate + Oxaloacetate (R00344, EC 6.4.1.1). Catalysed by pyruvate carboxylase: JL53_06105.

This pathway is Citrate cycle (TCA cycle) - Listeria ivanovii subsp. londoniensis WSLC 30151.
KEGG pathway lio00020
Class: Metabolism > Carbohydrate metabolism

Modules complete in this genome:
  Citrate cycle, first carbon oxidation, oxaloacetate => 2-oxoglutarate (M00010)
  Pyruvate oxidation, pyruvate => acetyl-CoA (M00307)
